One subsystem of AGORA2 Escherichia coli 10 0869, a genome-scale metabolic model of Escherichia coli 10 0869, version 2.01: 20 reactions and 17 genes.

1. 1-deoxy-D-xylulose 5-phosphate synthase, EC 4.1.3.37
   Glyceraldehyde 3-phosphate + H+ + Pyruvate → CO2 + 1-deoxy-D-xylulose 5-phosphate  (cytosol)
   Genes: 1005467.3.410.peg

2. 1-deoxy-D-xylulose reductoisomerase, reversible, EC 1.1.1.267
   1-deoxy-D-xylulose 5-phosphate + H+ + NADPH ⇌ 2-C-methyl-D-erythritol 4-phosphate + NADP+  (cytosol)
   Genes: BC20_RS23665 or WP_000811924.1

3. 2-C-methyl-D-erythritol 4-phosphate cytidylyltransferase, EC 2.7.7.60
   2-C-methyl-D-erythritol 4-phosphate + CTP + H+ → 4-(cytidine 5-diphospho)-2-C-methyl-D-erythritol + Diphosphate  (cytosol)
   Genes: WP_000246158.1 or BC20_RS08730

4. 4-(cytidine 5-diphospho)-2-C-methyl-D-erythritol kinase, EC 2.7.1.148
   4-(cytidine 5-diphospho)-2-C-methyl-D-erythritol + ATP → 2-phospho-4-(cytidine 5-diphospho)-2-C-methyl-D-erythritol + ADP + H+  (cytosol)
   Genes: BC20_RS16815

5. 2-C-methyl-D-erythritol 2,4-cyclodiphosphate synthase, EC 4.6.1.12
   2-phospho-4-(cytidine 5-diphospho)-2-C-methyl-D-erythritol → 2-C-methyl-D-erythritol 2,4-cyclodiphosphate + CMP  (cytosol)
   Genes: WP_001219242.1 or BC20_RS08735

6. 2C-methyl-D-erythritol 2,4 cyclodiphosphate dehydratase, EC 1.17.7.1
   2-C-methyl-D-erythritol 2,4-cyclodiphosphate + NADH → 1-hydroxy-2-methyl-2-(E)-butenyl 4-diphosphate + H2O + NAD+  (cytosol)
   Genes: BC20_RS09715

7. 1-hydroxy-2-methyl-2-(E)-butenyl 4-diphosphate reductase (dmpp), EC 1.17.1.2
   1-hydroxy-2-methyl-2-(E)-butenyl 4-diphosphate + H+ + NADH → Dimethylallyl diphosphate + H2O + NAD+  (cytosol)
   Genes: BC20_RS00455 or WP_001166395.1

8. Dimethylallyl-diphosphate:aspulvinone-E dimethylallyltransferase
   Aspulvinone E + 2 Dimethylallyl diphosphate ⇌ Aspulvinone H + 2 Diphosphate  (cytosol)
   Genes: BC20_RS02265

9. 4-hydroxy-3-methylbut-2-enyl diphosphate reductase (NADP), reversible, EC 1.17.1.2
   1-hydroxy-2-methyl-2-(E)-butenyl 4-diphosphate + H+ + NADPH ⇌ Dimethylallyl diphosphate + H2O + NADP+  (cytosol)
   Genes: BC20_RS00455 or WP_001166395.1

10. dimethylallyl-diphosphate:leachianone-G 2-dimethylallyltransferase
   Dimethylallyl diphosphate + Leachianone G ⇌ Diphosphate + Sophoraflavanone G  (cytosol)
   Genes: BC20_RS01555

11. dimethylallyl-diphosphate:naringenin 8-dimethylallyltransferase
   Dimethylallyl diphosphate + Naringenin ⇌ Flavaprenin + Diphosphate  (cytosol)
   Genes: BC20_RS02825

12. 1-hydroxy-2-methyl-2-(E)-butenyl 4-diphosphate reductase (ipdp), EC 1.17.1.2
   1-hydroxy-2-methyl-2-(E)-butenyl 4-diphosphate + H+ + NADH → H2O + Isopentenyl diphosphate + NAD+  (cytosol)
   Genes: BC20_RS00455 or WP_001166395.1

13. geranylgeranyltranstransferase, EC 2.5.1.81
   2-trans,6-trans,10-trans-geranylgeranyl diphosphate(3-) + Isopentenyl diphosphate → all-trans-Pentaprenyl diphosphate + Diphosphate  (cytosol)
   Genes: WP_001047341.1 or BC20_RS06560

14. trans-pentaprenyltranstransferase, EC 2.5.1.90
   Isopentenyl diphosphate + all-trans-Pentaprenyl diphosphate → all-trans-Hexaprenyl diphosphate + Diphosphate  (cytosol)
   Genes: BC20_RS06560 or WP_001047341.1

15. trans-hexaprenyltranstransferase, EC 2.5.1.30
   all-trans-Hexaprenyl diphosphate + Isopentenyl diphosphate → all-trans-Heptaprenyl diphosphate + Diphosphate  (cytosol)
   Genes: BC20_RS06560 or WP_001047341.1

16. all-trans-Heptaprenyltransferase, EC 2.5.1.90
   all-trans-Heptaprenyl diphosphate + Isopentenyl diphosphate → all-trans-Octaprenyl diphosphate + Diphosphate  (cytosol)
   Genes: WP_001047341.1 or BC20_RS06560

17. prenyl transferase, EC 2.5.1.30
   Farnesyl diphosphate + 4 Isopentenyl diphosphate → all-trans-Heptaprenyl diphosphate + 4 Diphosphate  (cytosol)

18. isopentenyl-diphosphateNAD(P)+ oxidoreductase, EC 1.17.1.2
   1-hydroxy-2-methyl-2-(E)-butenyl 4-diphosphate + H+ + NADPH → H2O + Isopentenyl diphosphate + NADP+  (cytosol)
   Genes: BC20_RS00455 or WP_001166395.1

19. S-prenyl-L-cysteine:oxygen oxidoreductase
   H2O + O2 + Prenyl-L-cysteine → L-cysteine + Hydrogen peroxide + Prenal  (cytosol)
   Genes: WP_001301936.1

20. solanesyl-diphosphate:4-hydroxybenzoate nonaprenyltransferase
   4-hydroxybenzoate + all-trans-Nonaprenyl diphosphate; solanesyl diphosphate ⇌ Nonaprenyl-4-hydroxybenzoate + Diphosphate  (cytosol)
   Genes: BC20_RS02265

Subsystem: Terpenoid backbone biosynthesis